Murein Recycling in Pantoea dispersa
Subsystem of Pantoea.dispersa_8_model (LanCong07/maize), a genome-scale metabolic model of Pantoea dispersa. It holds 14 reactions and 1 gene.
The model file names no subsystems; reactions are grouped by the subsystem or pathway that their identifiers have in BiGG, VMH, KEGG or MetaCyc, so a group may be only a fragment of its pathway.

1. Murein D,D-endopeptidase (murein3px4p) (periplasm) (MDDEP2pp)
   H2O + Two disacharide linked murein units, tripeptide crosslinked tetrapeptide (A2pm->D-ala) (middle of chain) -> Two linked disacharide tetrapeptide and tripeptide murein units (uncrosslinked, middle of chain)  (periplasm)

2. Murein lytic transglycosylase (murein4p3p) (periplasm) (MLTGY2pp)
   Two linked disacharide tetrapeptide and tripeptide murein units (uncrosslinked, middle of chain) -> N-Acetyl-D-glucosamine(anhydrous)N-Acetylmuramyl-tripeptide + N-Acetyl-D-glucosamine(anhydrous)N-Acetylmuramyl-tetrapeptide  (periplasm)
   Genes: bin2_SPAdes_re_assembly_contigs_fa_19

3. N-Acetyl-D-glucosamine(anhydrous)N-Acetylmuramyl-tripeptide amidase (periplasm) (AGM3PApp)
   N-Acetyl-D-glucosamine(anhydrous)N-Acetylmuramyl-tripeptide + H2O -> L-alanine-D-glutamate-meso-2,6-diaminoheptanedioate + N-Acetyl-D-glucosamine(anhydrous)N-Acetylmuramic acid  (periplasm)

4. Tripeptide (LalaDgluMdap) transport via ABC system (periplasm) (3PEPTabcpp)
   L-alanine-D-glutamate-meso-2,6-diaminoheptanedioate [periplasm] + ATP [cytosol] + H2O [cytosol] -> L-alanine-D-glutamate-meso-2,6-diaminoheptanedioate [cytosol] + ADP [cytosol] + H+ [cytosol] + Phosphate [cytosol]

5. UDP-N-acetylmuramate:L-alanyl-gamma-D-glutamyl-meso-diaminopimelate ligase (UM3PL)
   L-alanine-D-glutamate-meso-2,6-diaminoheptanedioate + ATP + UDP-N-acetylmuramate -> ADP + H+ + Phosphate + UDP-N-acetylmuramoyl-L-alanyl-D-gamma-glutamyl-meso-2,6-diaminopimelate  (cytosol)

6. N-Acetyl-D-glucosamine(anhydrous)N-Acetylmuramyl-tetrapeptide amidase (periplasm) (AGM4PApp)
   N-Acetyl-D-glucosamine(anhydrous)N-Acetylmuramyl-tetrapeptide + H2O -> L-alanine-D-glutamate-meso-2,6-diaminoheptanedioate-D-alanine + N-Acetyl-D-glucosamine(anhydrous)N-Acetylmuramic acid  (periplasm)

7. Tetrapeptide (LalaDgluMdapDala) transport via ABC system (periplasm) (4PEPTabcpp)
   L-alanine-D-glutamate-meso-2,6-diaminoheptanedioate-D-alanine [periplasm] + ATP [cytosol] + H2O [cytosol] -> L-alanine-D-glutamate-meso-2,6-diaminoheptanedioate-D-alanine [cytosol] + ADP [cytosol] + H+ [cytosol] + Phosphate [cytosol]

8. Tetrapeptide L,D-carboxypeptidase (4PCP)
   L-alanine-D-glutamate-meso-2,6-diaminoheptanedioate-D-alanine + H2O -> L-alanine-D-glutamate-meso-2,6-diaminoheptanedioate + D-Alanine  (cytosol)

9. Murein D,D-endopeptidase (murein4px4px4p) (periplasm) (MDDEP4pp)
   H2O + Three disacharide linked murein units (tetrapeptide crosslinked tetrapeptide (A2pm->D-ala) & tetrapeptide corsslinked tetrapeptide (A2pm->D-ala)) (middle of chain) -> Three disacharide linked murein units (tetrapeptide crosslinked tetrapeptide (A2pm->D-ala), one uncrosslinked tetrapaptide) (middle of chain)  (periplasm)

10. Murein lytic transglycosylase (murein4px4p4p) (periplasm) (MLTGY4pp)
   Three disacharide linked murein units (tetrapeptide crosslinked tetrapeptide (A2pm->D-ala), one uncrosslinked tetrapaptide) (middle of chain) -> N-Acetyl-D-glucosamine(anhydrous)N-Acetylmuramyl-tetrapeptide + Two disacharide linked murein units, tetrapeptide corsslinked tetrapeptide (A2pm->D-ala) (middle of chain)  (periplasm)
   Genes: bin2_SPAdes_re_assembly_contigs_fa_19

11. Murein D,D-endopeptidase (murein4px4p) (periplasm) (MDDEP1pp)
   H2O + Two disacharide linked murein units, tetrapeptide corsslinked tetrapeptide (A2pm->D-ala) (middle of chain) -> Two linked disacharide tetrapeptide murein units (uncrosslinked, middle of chain)  (periplasm)

12. Murein lytic transglycosylase (murein4p4p) (periplasm) (MLTGY1pp)
   Two linked disacharide tetrapeptide murein units (uncrosslinked, middle of chain) -> 2 N-Acetyl-D-glucosamine(anhydrous)N-Acetylmuramyl-tetrapeptide  (periplasm)
   Genes: bin2_SPAdes_re_assembly_contigs_fa_19

13. Murein L,D-endopeptidase (murein3px3p) (periplasm) (MLDEP1pp)
   H2O + Two disacharide linked murein units, tripeptide crosslinked tripeptide (A2pm->A2pm) (middle of chain) -> Two linked disacharide tripeptide murein units (uncrosslinked, middle of chain)  (periplasm)

14. Murein lytic transglycosylase (murein3p3p) (periplasm) (MLTGY3pp)
   Two linked disacharide tripeptide murein units (uncrosslinked, middle of chain) -> 2 N-Acetyl-D-glucosamine(anhydrous)N-Acetylmuramyl-tripeptide  (periplasm)
   Genes: bin2_SPAdes_re_assembly_contigs_fa_19